One subsystem of AGORA2 Streptococcus vestibularis F0396, a genome-scale metabolic model of Streptococcus vestibularis F0396, version 2.01: 59 reactions and 23 genes.

1. R07384
   CMP + 2 proton + Plasmenylethanolamine <=> 1-Alkenyl-2-acylglycerol + CDP-ethanolamine(1-)  (cytosol)
   Genes: g.3655.peg.1516

2. CDP-glycerol polyglycerophosphate glycerophosphotransferase
   N-Acetyl-beta-D-mannosaminyl-1,4-N-acetyl-D- glucosaminyldiphosphoundecaprenol + 45 CDPglycerol <=> 45 CMP + 45 proton + Prenol-45n teichoic acid  (cytosol)

3. D-alanine-polyphosphoribitol ligase
   45 D-alanine + 45 ATP + Prenol-45n teichoic acid => 45 AMP + 45 Water + 45 Diphosphate + Prenol-45n teichoic acid-alanine substituted  (cytosol)
   Genes: g.3655.peg.377 and g.3655.peg.455 and g.3655.peg.469 and g.3655.peg.214

4. Teichoic acid D-alanine substituted export
   Peptidoglycan polymer (n-1 subunits) + Prenol-45n teichoic acid-alanine substituted <=> glycerol teichoic acid (n=45), linked, D-ala substituted + Undecaprenyl phosphate  (cytosol)

5. UDP-N-acetylglucosamine:undecaprenylphosphate N-acetylglucosamine -1-phosphate transferase, EC 2.7.8.33
   UDP-N-acetyl-alpha-D-glucosamine(2-) + Undecaprenyl phosphate => UMP + Undecaprenyl diphospho N-acetyl-glucosamine  (cytosol)
   Genes: g.3655.peg.502

6. Minor teichoic acid synthesis (n=30)
   Water + 30 UDP-N-acetyl-D-galactosamine(2-) + 30 UDPglucose <=> minor teichoic acid (acetylgalactosamine glucose phosphate, n=30) + 30 UDP + 30 UMP  (cytosol)

7. phospho-N-acetylmuramoyl-pentapeptide-transferase (gamma-glutamate), EC 2.7.8.13
   UDP-N-acetylmuramoyl-L-alanyl-gamma-D-glutamyl-L-lysyl-D-alanyl-D-alanine + Undecaprenyl phosphate => Undecaprenyl-diphospho-N-acetylmuramoyl-L-alanyl-gamma-D-glutamyl-L-lysyl-D-alanyl-D-alanine + UMP  (cytosol)
   Genes: g.3655.peg.1516

8. UDP-N-acetylglucosamine-N-acetylmuramyl-(pentapeptide)pyrophosphoryl-undecaprenol N-acetylglucosamine transferase, EC 2.4.1.227
   Undecaprenyl-diphospho-N-acetylmuramoyl-L-alanyl-gamma-D-glutamyl-L-lysyl-D-alanyl-D-alanine + UDP-N-acetyl-alpha-D-glucosamine(2-) => proton + Undecaprenyl-diphospho-N-acetylmuramoyl-(N-acetylglucosamine)-L-alanyl-gamma-D-glutamyl-L-lysyl-D-alanyl-D-alanine + UDP  (cytosol)
   Genes: g.3655.peg.787

9. glutamine synthetase (uaaGgla), EC 6.3.1.2
   ATP + Ammonium + Undecaprenyl-diphospho-N-acetylmuramoyl-(N-acetylglucosamine)-L-alanyl-gamma-D-glutamyl-L-lysyl-D-alanyl-D-alanine => ADP + proton + hydrogenphosphate + Undecaprenyl-diphospho-N-acetylmuramoyl-(N-acetylglucosamine)-L-alanyl-D-isoglutaminyl-L-lysyl-D-alanyl-D-alanine  (cytosol)
   Genes: g.3655.peg.1968

10. phospho-N-acetylmuramoyl-pentapeptide-transferase (meso-2,6-diaminopimelate), EC 2.7.8.13
   Undecaprenyl phosphate + UDP-N-acetylmuramoyl-L-alanyl-D-glutamyl-meso-2,6-diaminopimeloyl-D-alanyl-D-alanine => Undecaprenyl-diphospho-N-acetylmuramoyl-L-alanyl-D-glutamyl-meso-2,6-diaminopimeloyl-D-alanyl-D-alanine + UMP  (cytosol)
   Genes: g.3655.peg.1516

11. UDP-N-acetylglucosamine-N-acetylmuramyl-(pentapeptide)pyrophosphoryl-undecaprenol N-acetylglucosamine transferase, EC 2.4.1.227
   UDP-N-acetyl-alpha-D-glucosamine(2-) + Undecaprenyl-diphospho-N-acetylmuramoyl-L-alanyl-D-glutamyl-meso-2,6-diaminopimeloyl-D-alanyl-D-alanine => proton + Undecaprenyl-diphospho-N-acetylmuramoyl-(N-acetylglucosamine)-L-ala-D-glu-meso-2,6-diaminopimeloyl-D-ala-D-ala + UDP  (cytosol)
   Genes: g.3655.peg.787

12. glutamine synthetase (uaagmda), EC 6.3.1.2
   ATP + Ammonium + Undecaprenyl-diphospho-N-acetylmuramoyl-(N-acetylglucosamine)-L-ala-D-glu-meso-2,6-diaminopimeloyl-D-ala-D-ala => ADP + proton + hydrogenphosphate + Undecaprenyl-diphospho-N-acetylmuramoyl-(N-acetylglucosamine)-L-alanyl-D-glutaminyl-meso-2,6-diaminopimeloyl-D-alanyl-D-alanine  (cytosol)
   Genes: g.3655.peg.1968

13. Peptidoglycan subunit synthesis
   Peptidoglycan polymer (n-1 subunits) + proton + Undecaprenyl-diphospho-N-acetylmuramoyl-(N-acetylglucosamine)-L-ala-D-glu-meso-2,6-diaminopimeloyl-D-ala-D-ala => Peptidoglycan polymer (n subunits) + Carbon dioxide + Undecaprenyl diphosphate  (cytosol)
   Genes: g.3655.peg.467 or g.3655.peg.73 or g.3655.peg.775

14. undecaprenyl-diphosphatase, EC 3.6.1.27
   Water + Undecaprenyl diphosphate => proton + hydrogenphosphate + Undecaprenyl phosphate  (cytosol)
   Genes: g.3655.peg.196

15. Teichoic acid glucose substituted export
   Peptidoglycan polymer (n-1 subunits) + Prenol-45n teichoic acid-glucose substituted <=> glycerol teichoic acid (n=45), linked, glucose substituted + Undecaprenyl phosphate  (cytosol)

16. Teichoic acid unsubstituted export
   Peptidoglycan polymer (n-1 subunits) + Prenol-45n teichoic acid <=> glycerol teichoic acid (n=45), linked, unsubstituted + Undecaprenyl phosphate  (cytosol)

17. Polyglycerol-phosphate alpha-glucosyltransferase
   Prenol-45n teichoic acid + 45 UDPglucose <=> 45 proton + Prenol-45n teichoic acid-glucose substituted + 45 UDP  (cytosol)

18. Ethanolamine ammonia-lyase, EC 4.3.1.7
   Ethanolamine => Acetaldehyde + Ammonium  (cytosol)
   Genes: g.3655.peg.361

19. glucosamine-1-phosphate N-acetyltransferase, EC 2.3.1.157
   Acetyl-CoA + D-Glucosamine 1-phosphate => N-Acetyl-D-glucosamine 1-phosphate + Coenzyme A + proton  (cytosol)
   Genes: 904306.3.1400_5_4.peg

20. glutamine synthetase (uaaAgld), EC 6.3.1.2
   ATP + Ammonium + Undecaprenyl-diphospho-N-acetylmuramoyl-(N-acetylglucosamine)-L-alanyl-D-glutamyl-L-lysyl-D-alanyl-D-alanine => ADP + proton + hydrogenphosphate + Undecaprenyl-diphospho-N-acetylmuramoyl-(N-acetylglucosamine)-L-alanyl-D-glutaminyl-L-lysyl-D-alanyl-D-alanine  (cytosol)
   Genes: g.3655.peg.1968

21. Hexadecanoyl(palmitoyl)-glycerol-3-phosphate O-acyltransferase
   Glycerol 3-phosphate + fa6coa,Iso-C16:0 CoA Isohexadecanoyl-CoA <=> 1-hexadecanoyl-sn-glycerol 3-phosphate + Coenzyme A  (cytosol)
   Genes: g.3655.peg.970 and g.3655.peg.309

22. isoheptadecanoyl-UDP-glucosyltransferase (monoglucosyl)
   1,2-Diisoheptadecanoyl-sn-glycerol + UDPglucose <=> proton + Monoglucosyl-1,2 diisoheptadecanoylglycerol + UDP  (cytosol)

23. isoheptadecanoyl-UDP-glucosyltransferase (diglucosyl)
   Monoglucosyl-1,2 diisoheptadecanoylglycerol + UDPglucose <=> Diglucosyl-1,2 diisoheptadecanoylglycerol + proton + UDP  (cytosol)

24. isoheptadecanoyl-lipoteichoic acid synthesis (n=24), linked, unsubstituted, EC 2.7.8.12
   24 CDPglycerol + Diglucosyl-1,2 diisoheptadecanoylglycerol <=> 24 CMP + 24 proton + Isoheptadecanoyllipoteichoic acid (n=24), linked, unsubstituted  (cytosol)

25. Isoheptadecanoyl-lipoteichoic acid synthesis n=24 linked glucose substituted
   Isoheptadecanoyllipoteichoic acid (n=24), linked, unsubstituted + 24 UDPglucose <=> 24 proton + Isoheptadecanoyllipoteichoic acid (n=24), linked, glucose substituted + 24 UDP  (cytosol)

26. Isoheptadecanoyl-lipoteichoic acid synthesis n=24 unlinked D-alanine substituted
   24 D-alanine + 24 ATP + Isoheptadecanoyllipoteichoic acid (n=24), linked, unsubstituted => 24 AMP + 24 Water + Isoheptadecanoyllipoteichoic acid (n=24), linked, D-alanine substituted + 24 Diphosphate  (cytosol)
   Genes: g.3655.peg.214

27. isoheptadecanoyl-lipoteichoic acid synthesis (n=24), linked, N-acetylglucosamine substituted, EC 2.7.8.-
   Isoheptadecanoyllipoteichoic acid (n=24), linked, unsubstituted + 24 UDP-N-acetyl-alpha-D-glucosamine(2-) <=> 24 proton + Isoheptadecanoyllipoteichoic acid (n=24), linked, N-acetyl-D-glucosamine + 24 UDP  (cytosol)
   Genes: g.3655.peg.502

28. phosphoglucosamine mutase, EC 5.4.2.10
   D-Glucosamine 1-phosphate <=> D-Glucosamine 6-phosphate  (cytosol)
   Genes: 904306.3.333_3.peg

29. Stearoyl-glycerol-3-phosphate O-acyltransferase
   Glycerol 3-phosphate + Stearoyl-CoA (n-C18:0CoA) => 1-octadecanoyl-sn-glycerol 3-phosphate + Coenzyme A  (cytosol)
   Genes: g.3655.peg.309 and g.3655.peg.970

30. Stearoyl-UDP-glucosyltransferase monoglucosyl
   1,2-Diacyl-sn-glycerol (dioctadecanoyl, n-C18:0) + UDPglucose => proton + Monoglucosyl-1,2 distearoylglycerol + UDP  (cytosol)

31. Stearoyl-UDP-glucosyltransferase diglucosyl
   Monoglucosyl-1,2 distearoylglycerol + UDPglucose => Diglucosyl-1,2 distearoylglycerol + proton + UDP  (cytosol)

32. stearoyl-lipoteichoic acid synthesis (n=24), linked, unsubstituted, EC 2.7.8.12
   24 CDPglycerol + Diglucosyl-1,2 distearoylglycerol <=> 24 CMP + 24 proton + Stearoyllipoteichoic acid (n=24), linked, unsubstituted  (cytosol)

33. Stearoyl-lipoteichoic acsd synthesis n=24 linked glucose substituted
   Stearoyllipoteichoic acid (n=24), linked, unsubstituted + 24 UDPglucose <=> 24 proton + Stearoyllipoteichoic acid (n=24), linked, glucose substituted + 24 UDP  (cytosol)

34. Stearoyl-lipoteichoic acid synthesis n=24 unlinked D-alanine substituted
   24 D-alanine + 24 ATP + Stearoyllipoteichoic acid (n=24), linked, unsubstituted => 24 AMP + 24 Water + 24 Diphosphate + Stearoyllipoteichoic acid (n=24), linked, D-alanine substituted  (cytosol)
   Genes: g.3655.peg.214

35. stearoyl-lipoteichoic acid synthesis (n=24), linked, N-acetylglucosamine substituted, EC 2.7.8.-
   Stearoyllipoteichoic acid (n=24), linked, unsubstituted + 24 UDP-N-acetyl-alpha-D-glucosamine(2-) <=> 24 proton + Stearoyllipoteichoic acid (n=24), linked, N-acetyl-D-glucosamine + 24 UDP  (cytosol)
   Genes: g.3655.peg.502

36. Tetradecanoyl-CoA(myristoyl)-glycerol-3-phosphate O-acyltransferase
   Glycerol 3-phosphate + Tetradecanoyl-CoA (n-C14:0CoA) <=> 1-tetradecanoyl-sn-glycerol 3-phosphate + Coenzyme A  (cytosol)
   Genes: g.3655.peg.970 and g.3655.peg.309

37. DTDP-4-Dehydrorhamnose 3, 5-Epimerase, EC 5.1.3.13
   dTDP-4-dehydro-6-deoxy-alpha-D-glucose(2-) => dTDP-4-dehydro-6-deoxy-L-mannose(2-)  (cytosol)
   Genes: g.3655.peg.1641

38. anteisoheptadecanoyl-lipoteichoic acid synthesis (n=24), linked, unsubstituted, EC 2.7.8.12
   24 CDPglycerol + Diglucosyl-1,2 dianteisoheptadecanoylglycerol <=> Anteisoheptadecanoyllipoteichoic acid (n=24), linked, unsubstituted + 24 CMP + 24 proton  (cytosol)

39. Anteisoheptadecanoyl-lipoteichoic acid synthesis n=24 linked glucose substituted
   Anteisoheptadecanoyllipoteichoic acid (n=24), linked, unsubstituted + 24 UDPglucose <=> Anteisoheptadecanoyllipoteichoic acid (n=24), linked, glucose substituted + 24 proton + 24 UDP  (cytosol)

40. Anteisoheptadecanoyl-lipoteichoic acid synthesis n=24 unlinked D-alanine substituted
   Anteisoheptadecanoyllipoteichoic acid (n=24), linked, unsubstituted + 24 D-alanine + 24 ATP => Anteisoheptadecanoyllipoteichoic acid (n=24), linked, D-alanine substituted + 24 AMP + 24 Water + 24 Diphosphate  (cytosol)
   Genes: g.3655.peg.214

41. anteisoheptadecanoyl-lipoteichoic acid synthesis (n=24), linked, N-acetylglucosamine substituted, EC 2.7.8.-
   Anteisoheptadecanoyllipoteichoic acid (n=24), linked, unsubstituted + 24 UDP-N-acetyl-alpha-D-glucosamine(2-) <=> Anteisoheptadecanoyllipoteichoic acid (n=24), linked, N-acetyl-D-glucosamine + 24 proton + 24 UDP  (cytosol)
   Genes: g.3655.peg.502

42. Myristoyl-lipoteichoic acid synthesis n=24 unlinked D-alanine substituted
   24 D-alanine + 24 ATP + Myristoyllipoteichoic acid (n=24), linked, unsubstituted => 24 AMP + 24 Water + Myristoyllipoteichoic acid (n=24), linked, D-alanine substituted + 24 Diphosphate  (cytosol)
   Genes: g.3655.peg.214

43. Palmitoyl-lipoteichoic acid synthesis n=24 unlinked D-alanine substituted
   24 D-alanine + 24 ATP + Palmitoyllipoteichoic acid (n=24), linked, unsubstituted => 24 AMP + 24 Water + Palmitoyllipoteichoic acid (n=24), linked, D-alanine substituted + 24 Diphosphate  (cytosol)
   Genes: g.3655.peg.214

44. Anteisopentadecanoyl-lipoteichoic acid synthesis n=24 unlinked D-alanine substituted
   Anteisopentadecanoyllipoteichoic acid (n=24), linked, unsubstituted + 24 D-alanine + 24 ATP => Anteisopentadecanoyllipoteichoic acid (n=24), linked, D-alanine substituted + 24 AMP + 24 Water + 24 Diphosphate  (cytosol)
   Genes: g.3655.peg.214

45. Isotetradecanoyl-lipoteichoic acid synthesis n=24 unlinked D-alanine substituted
   24 D-alanine + 24 ATP + Isotetradecanoyllipoteichoic acid (n=24), linked, unsubstituted => 24 AMP + 24 Water + Isotetradecanoyllipoteichoic acid (n=24), linked, D-alanine substituted + 24 Diphosphate  (cytosol)
   Genes: g.3655.peg.214

46. Isopentadecanoyl-lipoteichoic acid synthesis n=24 unlinked D-alanine substituted
   24 D-alanine + 24 ATP + Isopentadecanoyllipoteichoic acid (n=24), linked, unsubstituted => 24 AMP + 24 Water + Isopentadecanoyllipoteichoic acid (n=24), linked, D-alanine substituted + 24 Diphosphate  (cytosol)
   Genes: g.3655.peg.214

47. Isohexadecanoyl-lipoteichoic acid synthesis n=24 unlinked D-alanine substituted
   24 D-alanine + 24 ATP + Isohexadecanoyllipoteichoic acid (n=24), linked, unsubstituted => 24 AMP + 24 Water + Isohexadecanoyllipoteichoic acid (n=24), linked, D-alanine substituted + 24 Diphosphate  (cytosol)
   Genes: g.3655.peg.214

48. myristoyl-lipoteichoic acid synthesis (n=24), linked, N-acetylglucosamine substituted, EC 2.7.8.-
   Myristoyllipoteichoic acid (n=24), linked, unsubstituted + 24 UDP-N-acetyl-alpha-D-glucosamine(2-) <=> 24 proton + Myristoyllipoteichoic acid (n=24), linked, N-acetyl-D-glucosamine + 24 UDP  (cytosol)
   Genes: g.3655.peg.502

49. palmitoyl-lipoteichoic acid synthesis (n=24), linked, N-acetylglucosamine substituted, EC 2.7.8.-
   Palmitoyllipoteichoic acid (n=24), linked, unsubstituted + 24 UDP-N-acetyl-alpha-D-glucosamine(2-) <=> 24 proton + Palmitoyllipoteichoic acid (n=24), linked, N-acetyl-D-glucosamine + 24 UDP  (cytosol)
   Genes: g.3655.peg.502

50. anteisopentadecanoyl-lipoteichoic acid synthesis (n=24), linked, N-acetylglucosamine substituted, EC 2.7.8.-
   Anteisopentadecanoyllipoteichoic acid (n=24), linked, unsubstituted + 24 UDP-N-acetyl-alpha-D-glucosamine(2-) <=> Anteisopentadecanoyllipoteichoic acid (n=24), linked, N-acetyl-D-glucosamine + 24 proton + 24 UDP  (cytosol)
   Genes: g.3655.peg.502

51. isotetradecanoyl-lipoteichoic acid synthesis (n=24), linked, N-acetylglucosamine substituted, EC 2.7.8.-
   Isotetradecanoyllipoteichoic acid (n=24), linked, unsubstituted + 24 UDP-N-acetyl-alpha-D-glucosamine(2-) <=> 24 proton + Isotetradecanoyllipoteichoic acid (n=24), linked, N-acetyl-D-glucosamine + 24 UDP  (cytosol)
   Genes: g.3655.peg.502

52. isopentadecanoyl-lipoteichoic acid synthesis (n=24), linked, N-acetylglucosamine substituted, EC 2.7.8.-
   Isopentadecanoyllipoteichoic acid (n=24), linked, unsubstituted + 24 UDP-N-acetyl-alpha-D-glucosamine(2-) <=> 24 proton + Isopentadecanoyllipoteichoic acid (n=24), linked, N-acetyl-D-glucosamine + 24 UDP  (cytosol)
   Genes: g.3655.peg.502

53. isohexadecanoyl-lipoteichoic acid synthesis (n=24), linked, N-acetylglucosamine substituted, EC 2.7.8.-
   Isohexadecanoyllipoteichoic acid (n=24), linked, unsubstituted + 24 UDP-N-acetyl-alpha-D-glucosamine(2-) <=> 24 proton + Isohexadecanoyllipoteichoic acid (n=24), linked, N-acetyl-D-glucosamine + 24 UDP  (cytosol)
   Genes: g.3655.peg.502

54. UDP-N-acetylenolpyruvoylglucosamine reductase, EC 1.1.1.158
   proton + Nicotinamide adenine dinucleotide phosphate - reduced + UDP-N-acetyl-3-O-(1-carboxyvinyl)-D-glucosamine => Nicotinamide adenine dinucleotide phosphate + UDP-N-acetylmuramate  (cytosol)
   Genes: g.3655.peg.1731

55. UDP-N-acetylmuramoyl-L-alanine synthetase, EC 6.3.2.8
   L-alanine + ATP + UDP-N-acetylmuramate => ADP + proton + hydrogenphosphate + UDP-N-acetylmuramoyl-L-alanine  (cytosol)
   Genes: g.3655.peg.164

56. UDP-N-acetylmuramoyl-L-alanyl-D-glutamate synthetase, EC 6.3.2.9
   ATP + D-Glutamate + UDP-N-acetylmuramoyl-L-alanine => ADP + proton + hydrogenphosphate + UDP-N-acetylmuramoyl-L-alanyl-D-glutamate  (cytosol)
   Genes: g.3655.peg.407

57. UDP-N-acetylmuramoyl-L-alanyl-D-glutamyl-meso-2,6-diaminopimelate synthetase, EC 6.3.2.13
   meso-2,6-Diaminoheptanedioate + ATP + UDP-N-acetylmuramoyl-L-alanyl-D-glutamate => ADP + proton + hydrogenphosphate + UDP-N-acetylmuramoyl-L-alanyl-D-gamma-glutamyl-meso-2,6-diaminopimelate  (cytosol)

58. UDP-N-acetylmuramoyl-L-alanyl-D-glutamyl-meso-2,6-diaminopimeloyl-D-alanyl-D-alanine synthetase, EC 6.3.2.15
   D-Alanyl-D-alanine + ATP + UDP-N-acetylmuramoyl-L-alanyl-D-gamma-glutamyl-meso-2,6-diaminopimelate => ADP + proton + hydrogenphosphate + UDP-N-acetylmuramoyl-L-alanyl-D-glutamyl-meso-2,6-diaminopimeloyl-D-alanyl-D-alanine  (cytosol)
   Genes: g.3655.peg.1112

59. Undecaprenyl diphosphate synthase, EC 2.5.1.31
   Farnesyl diphosphate + 8 Isopentenyl diphosphate => 8 Diphosphate + Undecaprenyl diphosphate  (cytosol)
   Genes: g.3655.peg.955

Genes: g.3655.peg.502, g.3655.peg.377, g.3655.peg.455, g.3655.peg.469, g.3655.peg.214, g.3655.peg.1516, g.3655.peg.361, 904306.3.1400_5_4.peg, g.3655.peg.1968, g.3655.peg.970, g.3655.peg.309, g.3655.peg.467, g.3655.peg.73, g.3655.peg.775, 904306.3.333_3.peg, g.3655.peg.1641, g.3655.peg.787, g.3655.peg.407, g.3655.peg.164, g.3655.peg.1731, g.3655.peg.196, g.3655.peg.955, g.3655.peg.1112

Subsystem: Cell wall biosynthesis